Streptomycin biosynthesis in alpha proteobacterium HIMB5
Subsystem of KBase model GCF_000299095.1, a genome-scale metabolic model of alpha proteobacterium HIMB5. It holds 6 reactions and 7 genes.
The model file names no subsystems; reactions are grouped by the subsystem or pathway that their identifiers have in BiGG, VMH, KEGG or MetaCyc, so a group may be only a fragment of its pathway.

1. dTTP:alpha-D-glucose-1-phosphate thymidylyltransferase (rxn01675_c0), EC 2.7.7.24
   Glucose-1-phosphate + TTP <=> PPi + dTDPglucose  (cytosol)
   Genes: HIMB5_RS00310 and HIMB5_RS02025
   KEGG R02328

2. dTDPglucose 4,6-hydro-lyase (rxn01997_c0), EC 4.2.1.46
   dTDPglucose => H2O + dTDP-4-oxo-6-deoxy-D-glucose  (cytosol)
   Genes: HIMB5_RS02030
   KEGG R06513

3. dTDP-4-dehydro-6-deoxy-D-glucose 3,5-epimerase (rxn02000_c0), EC 5.1.3.13
   dTDP-4-oxo-6-deoxy-D-glucose <=> dTDP-4-oxo-L-rhamnose  (cytosol)
   Genes: HIMB5_RS03285
   KEGG R06514

4. dTDP-6-deoxy-L-mannose:NADP+ 4-oxidoreductase (rxn02003_c0), EC 1.1.1.133
   NADP + dTDP-rhamnose <=> NADPH + H+ + dTDP-4-oxo-L-rhamnose  (cytosol)
   Genes: HIMB5_RS06180
   KEGG R02777

5. 1D-myo-Inositol 3-phosphate phosphohydrolase (rxn00883_c0), EC 3.1.3.25
   H2O + Inositol 3-phosphate => Phosphate + L-Inositol  (cytosol)
   Genes: HIMB5_RS05290
   KEGG R01187

6. myo-Inositol:NAD+ 2-oxidoreductase (rxn00879_c0), EC 1.1.1.18
   NAD + L-Inositol <=> NADH + H+ + 2-Inosose  (cytosol)
   Genes: HIMB5_RS05480
   KEGG R01183

Genes: HIMB5_RS03285, HIMB5_RS02030, HIMB5_RS05480, HIMB5_RS00310, HIMB5_RS02025, HIMB5_RS05290, HIMB5_RS06180